Taurine and hypotaurine metabolism - Rickettsia amblyommatis GAT-30V
KEGG pathway ram00430
Organism: Rickettsia amblyommatis GAT-30V (Prokaryotes > Bacteria > Alphaproteobacteria > Rickettsia)
Genes are placed on KEGG's reference pathway by orthology. The organism may not use every step.
Class: Metabolism > Metabolism of other amino acids

Reactions
L-Glutamate => 2-Oxoglutarate. L-Glutamate + NAD+ + H2O <=> 2-Oxoglutarate + Ammonia + NADH + H+ (R00243, EC 1.4.1.2). Catalysed by glutamate dehydrogenase: MCE_07460.
